Pyrimidine catabolism in Escherichia coli EC1849
Subsystem of AGORA2 Escherichia coli EC1849, a genome-scale metabolic model of Escherichia coli EC1849, version 2.01. It holds 16 reactions and 18 genes.

1. ATP:2-deoxy-5-hydroxymethylcytidine-5-diphosphate phosphotransferase
   2-Deoxy-5-hydroxymethylcytidine-5-diphosphate + ATP ⇌ 2-Deoxy-5-hydroxymethylcytidine-5-triphosphate + ADP  (cytosol)
   Genes: WP_000963837.1

2. Cytosine Deaminase, EC 3.5.4.1
   cytosine + Water + proton → Ammonium + uracil  (cytosol)
   Genes: BD85_RS23125 or WP_001301830.1

3. Pyrimidine-Nucleoside Phosphorylase (Uracil), EC 2.4.2.2, 2.4.2.3
   hydrogenphosphate + Uridine ⇌ alpha-D-Ribose 1-phosphate + uracil  (cytosol)
   Genes: WP_000045180.1 or BD85_RS03170

4. dCTP aminohydrolase (dUMP-forming)
   dCTP + 2 Water → dUMP + Ammonium + Diphosphate  (cytosol)
   Genes: WP_000553550.1 or BD85_RS11830

5. 5-Nucleotidase (dUMP), EC 3.1.3.5, 3.1.3.89
   dUMP + Water → Deoxyuridine + hydrogenphosphate  (cytosol)
   Genes: BD85_RS22425 or BD85_RS08850

6. Dihydropyrimidinase (5, 6-Dihydrouracil), EC 3.5.2.2
   5,6-dihydrouracil + Water → N-carbamoyl-beta-alaninate + proton  (cytosol)
   Genes: BD85_RS01495

7. Dihydropyrimidinase (Dihydrothymine), EC 3.5.2.2
   5,6-dihydrothymine + Water → 3-Ureidoisobutyrate + proton  (cytosol)
   Genes: BD85_RS01495

8. DUTP Diphosphatase, EC 3.6.1.-, 3.6.1.23, 3.6.1.9
   dUTP + Water → dUMP + proton + Diphosphate  (cytosol)
   Genes: (BD85_RS04275 or WP_000976070.1) or (BD85_RS07275 or WP_001281927.1 or WP_001301859.1)

9. 5-Methylcytosine aminohydrolase, EC 3.5.4.1
   5-Methylcytosine + Water + proton → Ammonium + Thymine  (cytosol)
   Genes: WP_001301830.1 or BD85_RS23125

10. Thymidine Phosphorylase, EC 2.4.2.2, 2.4.2.4
   hydrogenphosphate + Thymidine ⇌ 2-Deoxy-D-ribose 1-phosphate + Thymine  (cytosol)
   Genes: BD85_RS00490 or WP_000477811.1

11. 5-Nucleotidase (UMP), EC 3.1.3.5
   Water + UMP → hydrogenphosphate + Uridine  (cytosol)
   Genes: BD85_RS22425

12. 5-Nucleotidase (dCMP), EC 3.1.3.5, 3.1.3.89
   dCMP + Water → Deoxycytidine + hydrogenphosphate  (cytosol)
   Genes: BD85_RS22425

13. Deoxycytidine Deaminase, EC 3.5.4.5
   Deoxycytidine + Water + proton → Deoxyuridine + Ammonium  (cytosol)
   Genes: (BD85_RS11830 or WP_000553550.1) or BD85_RS22175

14. 5-Nucleotidase (CMP), EC 3.1.3.5, 3.1.3.91
   CMP + Water → Cytidine + hydrogenphosphate  (cytosol)
   Genes: BD85_RS22425

15. Cytidine Deaminase, EC 3.5.4.5
   Cytidine + Water + proton → Ammonium + Uridine  (cytosol)
   Genes: (BD85_RS11830 or WP_000553550.1) or BD85_RS22175

16. 5-Nucleotidase (dTMP), EC 3.1.3.35, 3.1.3.5, 3.1.3.89
   dTMP + Water → hydrogenphosphate + Thymidine  (cytosol)
   Genes: BD85_RS22425